glycolysis III (from glucose) in Pseudoflavonifractor capillosus ATCC 29799
Subsystem of Generated by homology with MetaCyc database (JunGeng/Microbiota-D3), a genome-scale metabolic model of Pseudoflavonifractor capillosus ATCC 29799. It holds 9 reactions and 12 genes.

1. glucokinase;alpha-D-glucopyranose 6-kinase;ATP:D-glucose 6-phosphotransferase;hexokinase (GLUCOKIN-RXN), EC 2.7.1.1, 2.7.1.2
   ATP + D-Glucose -> ADP + D-glucose-6-phosphate + H+  (system)
   Genes: WP_006571473.1 or WP_006572050.1 or WP_006574737.1
   Rhea 17825; KEGG R01786, R00299

2. phosphohexose isomerase;phosphoglucose isomerase;glucose-6-phosphate isomerase;Glucose-6-phosphate isomerase;glucose 6-phosphate isomerase (PGLUCISOM-RXN), EC 5.3.1.9
   D-glucose-6-phosphate <-> beta-D-fructofuranose 6-phosphate  (system)
   Genes: WP_040648040.1
   Rhea 11819; KEGG R00771

3. 6-phosphofructokinase;6-phosphofructose kinase (6PFRUCTPHOS-RXN), EC 2.7.1.11
   ATP + beta-D-fructofuranose 6-phosphate -> ADP + beta-D-fructose 1,6-bisphosphate + H+  (system)
   Genes: WP_006572531.1
   Rhea 16110; KEGG R00756

4. glyceraldehyde-3-phosphate dehydrogenase;NAD-dependent glyceraldehyde-3-phosphate dehydrogenase;NAD+-dependent glyceraldehyde-3-phosphate dehydrogenase;glyceraldehyde 3-phosphate dehydrogenase (GAPOXNPHOSPHN-RXN), EC 1.2.1.12
   D-glyceraldehyde 3-phosphate + NAD+ + phosphate <-> 3-phospho-D-glyceroyl-phosphate + NADH + H+  (system)
   Genes: WP_006573357.1
   Rhea 10303; KEGG R01061

5. phosphoglycerate kinase;3-phosphoglycerate kinase (PHOSGLYPHOS-RXN), EC 2.7.2.3
   ATP + 3-phospho-D-glycerate <-> ADP + 3-phospho-D-glyceroyl-phosphate  (system)
   Genes: WP_006570680.1
   Rhea 14804; KEGG R01512

6. 2,3-bisphosphoglycerate-independent phosphoglycerate mutase;2,3-bisphosphoglycerate-dependent phosphoglycerate mutase;cofactor-independent phosphoglycerate mutase (3PGAREARR-RXN), EC 5.4.2.12
   2-phospho-D-glycerate <-> 3-phospho-D-glycerate  (system)
   Genes: WP_006570678.1 or WP_006574066.1
   Rhea 15904; KEGG R01518

7. enolase;phosphoglycerate enolase;phosphopyruvate hydratase (2PGADEHYDRAT-RXN), EC 4.2.1.11
   2-phospho-D-glycerate <-> phosphoenolpyruvate + H2O  (system)
   Genes: WP_006570677.1
   Rhea 10167; KEGG R00658

8. pyruvate kinase (PEPDEPHOS-RXN), EC 2.7.1.40
   ADP + phosphoenolpyruvate + H+ -> ATP + pyruvate  (system)
   Genes: WP_157196136.1
   Rhea 18157; KEGG R00200

9. triose phosphate isomerase;D-glyceraldehyde-3-phosphate aldose-ketose-isomerase;triosephosphate isomerase;triose-phosphate isomerase (TRIOSEPISOMERIZATION-RXN), EC 5.3.1.1
   D-glyceraldehyde 3-phosphate <-> glycerone phosphate  (system)
   Genes: WP_006570679.1
   Rhea 18588; KEGG R01015